Organism: Mus musculus
Category: Metabolite Pathway / Metabolic
Propagated by homology from SMP0017800

Description
A triglyceride (TG, triacylglycerol, TAG, or triacylglyceride) is an ester derived from glycerol and three fatty acids. Triglycerides are the main constituents of body fat in humans and other animals, as well as vegetable fat. They are also present in the blood to enable the bidirectional transference of adipose fat and blood glucose from the liver, and are a major component of human skin oils (Wikipedia). De novo biosynthesis of triglycerides is also known as the phosphatidic acid pathway, and it is mainly associated with the liver and adipose tissue. All membrane-localized enzymes are coloured dark green in the image. First, dihydroxyacetone phosphate (or glycerone phosphate) from glycolysis is used by the cytosolic enzyme glycerol-3-phosphate dehydrogenase [NAD(+)] to synthesize sn-glycerol 3-phosphate. Second, the mitochondrial outer membrane enzyme glycerol-3-phosphate acyltransferase esterifies an acyl-group to the sn-1 position of sn-glycerol 3-phosphate to form 1-acyl-sn-glycerol 3-phosphate (lysophosphatidic acid or LPA). The next three steps are localized to the endoplasmic reticulum membrane. The enzyme 1-acyl-sn-glycerol-3-phosphate acyltransferase converts LPA into phosphatidic acid (1,2-diacyl-sn-glycerol 3-phosphate) by esterifying an acyl-group to the sn-2 position of the glycerol backbone. Next, magnesium-dependent phosphatidate phosphatase catalyzes the conversion of phosphatidic acid into diacylglycerol. Last, the enzyme diacylglycerol O-acyltransferase synthesizes triacylglycerol from diacylglycerol and a fatty acyl-CoA.

Reactions
1. NADH + Dihydroxyacetone phosphate + Hydrogen Ion => NAD + Glycerol 3-phosphate; enzyme: Glycerol-3-phosphate dehydrogenase [NAD(+)], cytoplasmic (Gpd1)
2. Palmityl-CoA + Glycerol 3-phosphate => Coenzyme A + LPA(16:0/0:0); enzyme: Glycerol-3-phosphate acyltransferase 1, mitochondrial (Gpam)
3. Transport: LPA(16:0/0:0) [Mitochondrial Outer Membrane] => LPA(16:0/0:0) [Endoplasmic Reticulum Membrane]
4. LPA(16:0/0:0) + Palmitoleyl-CoA => Coenzyme A + PA(16:0/16:1(9Z)); enzyme: 1-acyl-sn-glycerol-3-phosphate acyltransferase beta (Agpat2)
5. Water + PA(16:0/16:1(9Z)) => DG(16:0/16:1(9Z)/0:0) + Phosphate; enzyme: Phosphatidate phosphatase LPIN1 (Lpin1)
6. Osbondoyl-CoA + DG(16:0/16:1(9Z)/0:0) => Coenzyme A + TG(16:0/16:1(9Z)/22:5(4Z,7Z,10Z,13Z,16Z)); enzyme: Diacylglycerol O-acyltransferase 1 (Dgat1)

Linked pathways
Glycolysis via Dihydroxyacetone phosphate

Proteins
Diacylglycerol O-acyltransferase 1 (Dgat1, Q9Z2A7); Glycerol-3-phosphate acyltransferase 1, mitochondrial (Gpam, Q61586); Phosphatidate phosphatase LPIN1 (Lpin1, Q91ZP3); 1-acyl-sn-glycerol-3-phosphate acyltransferase beta (Agpat2, Q8K3K7); Glycerol-3-phosphate dehydrogenase [NAD(+)], cytoplasmic (Gpd1, P13707)

Metabolites
Coenzyme A; DG(16:0/16:1(9Z)/0:0); Dihydroxyacetone phosphate; Glycerol 3-phosphate; Hydrogen Ion; LPA(16:0/0:0); NAD; NADH; Osbondoyl-CoA; PA(16:0/16:1(9Z)); Palmitoleyl-CoA; Palmityl-CoA; Phosphate; TG(16:0/16:1(9Z)/22:5(4Z,7Z,10Z,13Z,16Z)); Water

References
PMID 8944226, PMID 3027100, PMID 3755721, PMID 3015943, PMID 11792863, PMID 11138012, PMID 16141072

Pathway: De Novo Triacylglycerol Biosynthesis TG(16:0/16:1(9Z)/22:5(4Z,7Z,10Z,13Z,16Z)) (SMP0065168, PW066178)